One subsystem of AGORA2 Streptococcus mitis 11 5, a genome-scale metabolic model of Streptococcus mitis 11 5, version 2.01: 57 reactions and 37 genes.

1. Adenylate Kinase, EC 2.7.4.3
   AMP + ATP <-> 2 ADP  (cytosol)
   Genes: 1239792.3.440_17.peg

2. adenylate kinase (Inorganic triphosphate), EC 2.7.4.3
   AMP + triphosphate(5-) <-> ADP + Diphosphate  (cytosol)
   Genes: KK076_RS08470 or D064_RS13290

3. Adentylate Kinase (GTP), EC 2.7.4.10, 2.7.4.4
   AMP + GTP <-> ADP + GDP  (cytosol)
   Genes: 1239792.3.440_17.peg

4. Adenylate Cyclase, EC 4.6.1.1
   ATP -> 3,5-cyclic AMP(1-) + Diphosphate  (cytosol)
   Genes: D064_RS11345 or D064_RS11345

5. Adenosine Kinase, EC 2.7.1.20, 2.7.1.74
   Adenosine + ATP -> ADP + AMP + H+  (cytosol)
   Genes: WP_004254662.1 or D064_RS12310

6. 3, 5-Bisphosphate Nucleotidase, EC 3.1.3.7, 3.1.3.97
   H2O + adenosine 3,5-bismonophosphate(4-) -> AMP + phosphate  (cytosol)

7. ATPcytidine 5-Phosphotransferase, EC 2.7.1.213, 2.7.1.48
   ATP + Cytidine -> ADP + CMP + H+  (cytosol)
   Genes: D064_RS12115 or WP_001181376.1

8. cytidine kinase (GTP), EC 2.7.1.213, 2.7.1.48
   Cytidine + GTP -> CMP + GDP + H+  (cytosol)
   Genes: D064_RS12115 or WP_001181376.1

9. Cytidylate Kinase (CMP), EC 2.7.4.14, 2.7.4.25
   ATP + CMP <-> ADP + CDP  (cytosol)
   Genes: D064_RS14460 or WP_004255686.1

10. adenylate kinase (CTP)
   AMP + CTP <-> ADP + CDP  (cytosol)
   Genes: 1239792.3.440_17.peg

11. Nucleoside-Diphosphate Kinase (ATP:CDP), EC 2.7.4.6
   ATP + CDP <-> ADP + CTP  (cytosol)
   Genes: D064_RS16575 or WP_004256710.1

12. ribonucleoside-triphosphate reductase (CTP), EC 1.17.4.2
   CTP + Reduced thioredoxin -> dCTP + H2O + Oxidized thioredoxin  (cytosol)
   Genes: D064_RS13165

13. adenylate kinase (dCTP)
   AMP + dCTP <-> ADP + dCDP  (cytosol)
   Genes: 1239792.3.440_17.peg

14. Cytidylate Kinase (dCMP), EC 2.7.4.13, 2.7.4.14, 2.7.4.25
   ATP + dCMP <-> ADP + dCDP  (cytosol)
   Genes: WP_004255686.1 or D064_RS14460

15. Nucleoside-Diphosphate Kinase (ATP:dCDP), EC 2.7.4.6
   ATP + dCDP <-> ADP + dCTP  (cytosol)
   Genes: D064_RS16575 or WP_004256710.1

16. Ribonucleoside-Diphosphate Reductase (CDP), EC 1.17.4.1
   CDP + Reduced thioredoxin -> dCDP + H2O + Oxidized thioredoxin  (cytosol)
   Genes: D064_RS12000 and D064_RS12955 and D064_RS11995

17. Deoxyguanylate Kinase (dGMP:ATP), EC 2.7.4.12, 2.7.4.13, 2.7.4.8
   ATP + dGMP <-> ADP + dGDP  (cytosol)
   Genes: (gmk or D064_RS13980) or (gmk or D064_RS13980)

18. adenylate kinase (dGTP)
   AMP + dGTP <-> ADP + dGDP  (cytosol)
   Genes: 1239792.3.440_17.peg

19. Nucleoside-Diphosphate Kinase (ATP:dGDP), EC 2.7.4.6
   ATP + dGDP <-> ADP + dGTP  (cytosol)
   Genes: D064_RS16575 or WP_004256710.1

20. Deoxyuridine Kinase (ATP:Deoxyuridine), EC 2.7.1.145, 2.7.1.21
   ATP + Deoxyuridine -> ADP + dUMP + H+  (cytosol)
   Genes: WP_004254333.1 or D064_RS11600

21. Thymidylate Synthase, EC 2.1.1.45
   dUMP + 5,10-Methylenetetrahydrofolate -> 7,8-Dihydrofolate + dTMP  (cytosol)
   Genes: 1239792.3.890_20.peg

22. DTMP Kinase, EC 2.7.4.12, 2.7.4.13, 2.7.4.9
   ATP + dTMP -> ADP + dTDP  (cytosol)
   Genes: D064_RS12440 or WP_004254725.1

23. adenylate kinase (dTTP)
   AMP + dTTP <-> ADP + dTDP  (cytosol)
   Genes: 1239792.3.440_17.peg

24. Nucleoside-Diphosphate Kinase (ATP:dTDP), EC 2.7.4.6
   ATP + dTDP <-> ADP + dTTP  (cytosol)
   Genes: D064_RS16575 or WP_004256710.1

25. ATP:dUMP Phosphotransferase, EC 3.2.1.18
   ATP + dUMP <-> ADP + dUDP  (cytosol)
   Genes: (D064_RS13980 or gmk) or WP_004254725.1

26. adenylate kinase (dUTP)
   AMP + dUTP <-> ADP + dUDP  (cytosol)
   Genes: 1239792.3.440_17.peg

27. Nucleoside-Diphosphate Kinase (ATP:dUDP), EC 2.7.4.6
   ATP + dUDP <-> ADP + dUTP  (cytosol)
   Genes: D064_RS16575 or WP_004256710.1

28. Deoxyuridine Phosphorylase, EC 2.4.2.1, 2.4.2.2, 2.4.2.3, 2.4.2.4
   Deoxyuridine + phosphate <-> 2-Deoxy-D-ribose 1-phosphate + uracil  (cytosol)
   Genes: (D064_RS19865 or D064_RS19860) or (D064_RS19890 or WP_004258801.1) or (WP_004258787.1 or deoD)

29. Inosine hydrolase, EC 3.2.2.8
   H2O + Inosine -> Hypoxanthine + D-ribose  (cytosol)
   Genes: WP_004254666.1

30. Nucleoside-Diphosphate Kinase (ATP:GDP), EC 2.7.4.6
   ATP + GDP <-> ADP + GTP  (cytosol)
   Genes: D064_RS16575 or WP_004256710.1

31. Nucleoside-Diphosphate Kinase (ATP:DIDP), EC 2.7.4.6
   ATP + dIDP <-> ADP + dITP(4-)  (cytosol)
   Genes: WP_004256710.1

32. Nucleoside-Diphosphate Kinase (ATP:UDP), EC 2.7.4.6
   ATP + UDP <-> ADP + UTP  (cytosol)
   Genes: 1239792.3.1147_16.peg

33. CTP Synthase (NH3), EC 6.3.4.2
   ATP + Ammonium + UTP -> ADP + CTP + 2 H+ + phosphate  (cytosol)
   Genes: D064_RS19855 or WP_025172912.1

34. UTPcytidine 5-phosphotransferase, EC 2.7.1.48
   Cytidine + UTP -> CMP + H+ + UDP  (cytosol)
   Genes: D064_RS12115 or WP_001181376.1

35. ribonucleoside-triphosphate reductase (UTP), EC 1.17.4.2
   Reduced thioredoxin + UTP -> dUTP + H2O + Oxidized thioredoxin  (cytosol)
   Genes: D064_RS13165

36. Uridine triphosphate:AMP phosphotransferase, EC 2.7.4.10
   AMP + UTP <-> ADP + UDP  (cytosol)
   Genes: 1239792.3.440_17.peg

37. ATP:nucleoside-phosphate phosphotransferase
   ATP + Nucleoside phosphate <-> ADP + Nucleoside diphosphate  (cytosol)
   Genes: D064_RS13980 or gmk

38. Purine-Nucleoside Phosphorylase (Adenosine), EC 2.4.2.1
   Adenosine + phosphate <-> Adenine + alpha-D-Ribose 1-phosphate  (cytosol)
   Genes: (D064_RS19860 or D064_RS19865) or (WP_004258787.1 or deoD)

39. Purine-Nucleoside Phosphorylase (Xanthosine), EC 2.4.2.-, 2.4.2.1
   phosphate + xanthosine <-> alpha-D-Ribose 1-phosphate + Xanthine  (cytosol)
   Genes: (D064_RS19865 or D064_RS19860) or (deoD or WP_004258787.1)

40. Ribonucleoside-Diphosphate Reductase (ADP), EC 1.17.4.1
   ADP + Reduced thioredoxin -> dADP + H2O + Oxidized thioredoxin  (cytosol)
   Genes: D064_RS12000 and D064_RS11995 and D064_RS12955

41. adenylate kinase (dATP)
   AMP + dATP <-> ADP + dADP  (cytosol)
   Genes: 1239792.3.440_17.peg

42. guanylate kinase (GMPdATP), EC 2.7.4.8
   dATP + GMP <-> dADP + GDP  (cytosol)
   Genes: gmk or D064_RS13980

43. Nucleoside-Diphosphate Kinase (ATP:dADP), EC 2.7.4.6
   ATP + dADP <-> ADP + dATP  (cytosol)
   Genes: D064_RS16575 or WP_004256710.1

44. ATP:AMP Phosphotransferase Ec:2.7.4.11
   ATP + dAMP(2-) <-> ADP + dADP  (cytosol)
   Genes: KK076_RS08470 or D064_RS13290

45. Ribonucleoside-Diphosphate Reductase (GDP), EC 1.17.4.1
   GDP + Reduced thioredoxin -> dGDP + H2O + Oxidized thioredoxin  (cytosol)
   Genes: D064_RS12000 and D064_RS11995 and D064_RS12955

46. Ribonucleoside-Diphosphate Reductase (UDP), EC 1.17.4.1
   Reduced thioredoxin + UDP -> dUDP + H2O + Oxidized thioredoxin  (cytosol)
   Genes: D064_RS11995 and D064_RS12955 and D064_RS12000

47. ribonucleoside-triphosphate reductase (ATP), EC 1.17.4.2
   ATP + Reduced thioredoxin -> dATP + H2O + Oxidized thioredoxin  (cytosol)
   Genes: D064_RS13165

48. ribonucleoside-triphosphate reductase (GTP), EC 1.17.4.2
   GTP + Reduced thioredoxin -> dGTP + H2O + Oxidized thioredoxin  (cytosol)
   Genes: D064_RS13165

49. Thymidine Kinase (ATP:Thymidine), EC 2.7.1.145, 2.7.1.21
   ATP + Thymidine -> ADP + dTMP + H+  (cytosol)
   Genes: D064_RS11600 or WP_004254333.1

50. UMP Kinase, EC 2.7.4.14, 2.7.4.22, 2.7.4.4
   ATP + UMP <-> ADP + UDP  (cytosol)
   Genes: (KK076_RS08470 or D064_RS13290) or (gmk or D064_RS13980)

51. Adenylosuccinate Synthase, EC 6.3.4.4
   L-aspartate + GTP + IMP -> N6-(1,2-Dicarboxyethyl)-AMP + GDP + 2 H+ + phosphate  (cytosol)
   Genes: 1239792.3.1494.peg

52. ITPcytidine 5-phosphotransferase, EC 2.7.4.14
   Cytidine + ITP(3-) -> CMP + H+ + IDP(3-)  (cytosol)
   Genes: WP_004255686.1 or D064_RS14460

53. Nucleoside-Diphosphate Kinase (ATP:IDP), EC 2.7.4.6
   ATP + IDP(3-) <-> ADP + ITP(3-)  (cytosol)
   Genes: D064_RS16575 or WP_004256710.1

54. Guanylate Kinase (GMP:ATP), EC 2.7.4.8
   ATP + GMP <-> ADP + GDP  (cytosol)
   Genes: (D064_RS13980 or gmk) or (D064_RS13980 or gmk)

55. GMP Reductase, EC 1.7.1.7
   GMP + 2 H+ + NADPH -> IMP + NADP+ + Ammonium  (cytosol)
   Genes: 1239792.3.1623.peg

56. IMP Dehydrogenase, EC 1.1.1.205
   H2O + IMP + NAD+ -> H+ + NADH + Xanthosine 5-phosphate  (cytosol)
   Genes: 1239792.3.1721_19.peg

57. GMP Synthase, EC 6.3.5.2
   ATP + L-glutamine + H2O + Xanthosine 5-phosphate -> AMP + L-glutamate + GMP + 2 H+ + Diphosphate  (cytosol)
   Genes: 1239792.3.495_17.peg

Subsystem: Nucleotide interconversion